One subsystem of KBase model GCF_000010125.1, a genome-scale metabolic model of Staphylococcus saprophyticus subsp. saprophyticus ATCC 15305 = NCTC 7292: 19 reactions and 17 genes.
The model file names no subsystems; reactions are grouped by the subsystem or pathway that their identifiers have in BiGG, VMH, KEGG or MetaCyc, so a group may be only a fragment of its pathway.

- ATP + Shikimate <-> ADP + H+ + 3-phosphoshikimate in the cytosol. ATP:shikimate 3-phosphotransferase (EC 2.7.1.71), encoded by SSP_RS06200. KEGG R02412.
- Phosphoenolpyruvate + 3-phosphoshikimate <-> Phosphate + 5-O--1-Carboxyvinyl-3-phosphoshikimate in the cytosol. Phosphoenolpyruvate:3-phosphoshikimate 5-O-(1-carboxyvinyl)-transferase (EC 2.5.1.19), encoded by aroA. KEGG R03460.
- 5-O--1-Carboxyvinyl-3-phosphoshikimate -> Phosphate + Chorismate in the cytosol. 5-O-(1-Carboxyvinyl)-3-phosphoshikimate phosphate-lyase (chorismate-forming) (EC 4.2.3.5), encoded by aroC. KEGG R01714.
- L-Glutamine + Chorismate -> Pyruvate + L-Glutamate + H+ + Anthranilate in the cytosol. Chorismate pyruvate-lyase (amino-accepting) (EC 4.1.3.27), encoded by SSP_RS07005 and SSP_RS07010. KEGG R00986.
- Anthranilate + PRPP -> PPi + H+ + N-5-phosphoribosyl-anthranilate in the cytosol. N-(5-Phospho-D-ribosyl)anthranilate:pyrophosphate phosphoribosyl-transferase (EC 2.4.2.18), encoded by trpD. KEGG R01073.
- N-5-phosphoribosyl-anthranilate <-> 1-(2-carboxyphenylamino)-1-deoxyribulose 5-phosphate in the cytosol. N-(5-Phospho-beta-D-ribosyl)anthranilate ketol-isomerase (EC 5.3.1.24), encoded by SSP_RS06990. KEGG R03509.
- H+ + 1-(2-carboxyphenylamino)-1-deoxyribulose 5-phosphate -> H2O + CO2 + Indoleglycerol phosphate in the cytosol. 1-(2-Carboxyphenylamino)-1-deoxy-D-ribulose-5-phosphate carboxy-lyase(cyclizing) (EC 4.1.1.48), encoded by trpC. KEGG R03508.
- Indoleglycerol phosphate <-> Glyceraldehyde3-phosphate + indol in the cytosol. (1S,2R)-1-C-(indol-3-yl)glycerol 3-phosphate D-glyceraldehyde-3-phosphate-lyase (EC 4.1.2.8, 4.2.1.20), encoded by trpA and trpB. KEGG R02340.
- L-Serine + indol -> H2O + L-Tryptophan in the cytosol. L-serine hydro-lyase (adding indole; L-tryptophan-forming) (EC 4.2.1.122, 4.2.1.20), encoded by trpA and trpB. KEGG R00674.
- NH3 + Chorismate -> H2O + Pyruvate + H+ + Anthranilate in the cytosol. chorismate pyruvate-lyase (amino-accepting; anthranilate-forming) (EC 4.1.3.27), encoded by SSP_RS07005 and SSP_RS07010. KEGG R00985.
- Chorismate -> Prephenate in the cytosol. Chorismate pyruvatemutase (EC 5.4.99.5), no gene assigned. KEGG R01715.
- NAD + Prephenate -> NADH + CO2 + p-hydroxyphenylpyruvate in the cytosol. Prephenate:NAD+ oxidoreductase(decarboxylating) (EC 1.3.1.12), encoded by SSP_RS07040. KEGG R01728.
- NADP + Prephenate -> NADPH + CO2 + p-hydroxyphenylpyruvate in the cytosol. Prephenate:NADP+ oxidoreductase(decarboxylating) (EC 1.3.1.13), encoded by SSP_RS07040. KEGG R01730.
- H+ + Prephenate -> H2O + CO2 + Phenylpyruvate in the cytosol. prephenate hydro-lyase (decarboxylating; phenylpyruvate-forming) (EC 4.2.1.51, 4.2.1.91), encoded by SSP_RS04345. KEGG R01373.
- Oxaloacetate + Pretyrosine <-> L-Aspartate + Prephenate in the cytosol. L-arogenate:2-oxoglutarate aminotransferase (EC 2.6.1.57, 2.6.1.78), encoded by hisC. KEGG R01731.
- NADP + Shikimate <-> NADPH + H+ + 3-Dehydroshikimate in the cytosol. Shikimate:NADP+ 3-oxidoreductase (EC 1.1.1.25, 1.1.1.282), encoded by aroE. KEGG R02413.
- H2O + Phosphoenolpyruvate + D-Erythrose4-phosphate -> Phosphate + DAHP in the cytosol. Phosphoenolpyruvate:D-erythrose-4-phosphate C-(1-carboxyvinyl)transferase (phosphate hydrolysing, 2-carboxy-2-oxoethyl-forming) (EC 2.5.1.54, 4.1.2.15), encoded by SSP_RS05265. KEGG R01826.
- DAHP -> Phosphate + 5-Dehydroquinate in the cytosol. 2-Dehydro-3-deoxy-D-arabino-heptonate 7-phosphate phosphate-lyase (cyclyzing) (EC 4.2.3.4), encoded by aroB. KEGG R03083.
- 5-Dehydroquinate -> H2O + 3-Dehydroshikimate in the cytosol. 3-Dehydroquinate hydro-lyase (EC 4.2.1.10), encoded by aroD. KEGG R03084.

Genes: trpA, trpB, SSP_RS06200, SSP_RS07040, aroB, SSP_RS07005, SSP_RS07010, aroE, SSP_RS04345, aroC, hisC, SSP_RS06990, trpD, aroA, aroD, SSP_RS05265, trpC

Subsystem: Phenylalanine, tyrosine and tryptophan biosynthesis